Starch and sucrose metabolism in an organism or community that the file does not name
Subsystem of 1496.3132.PATRIC.KEGGprot.bhi (csbl/cdifficile_diet_interactions), a genome-scale metabolic model of an organism or community that the file does not name. It holds 16 reactions and 35 genes.
The model file names no subsystems; reactions are grouped by the subsystem or pathway that their identifiers have in BiGG, VMH, KEGG or MetaCyc, so a group may be only a fragment of its pathway.
The model names genes by KEGG entries, such as cdc:CD196_0424. These are probably homologs, not this organism's own genes.

1. R06088 (rxn28256_c), EC 3.2.1.20, 3.2.1.26, 3.2.1.48
   H2O + Sucrose <=> FRUCTOSE + ALPHA-D-GLUCOSE  (cytosol)
   Genes: cdc:CD196_0424 or bcoh:BC6307_05690 or bif:N288_07385

2. Alpha,Alpha-Trehalose:Orthophosphate Beta-D-Glucosyltransferase (rxn15360_c), EC 2.4.1.64
   beta-D-Glucose 1-phosphate + ALPHA-D-GLUCOSE => Phosphate + TRHL  (cytosol)
   Genes: cdc:CD196_2926

3. rxn11965 (rxn11965_c), EC 2.7.1.69
   TRHL + Protein N-pros-phosphohistidine <=> Trehalose 6-phosphate + Protein histidine  (cytosol)
   Genes: cpat:CLPA_c03700 or cpas:Clopa_0496 or cdc:CD196_2894 or cdc:CD196_2815 or cdc:CD196_2845 or cdc:CD196_2357

4. Alpha,Alpha-Trehalose-6-Phosphate Phosphoglucohydrolase (rxn15073_c), EC 3.2.1.122
   H2O + Trehalose 6-phosphate <=> ALPHA-D-GLUCOSE + 6-O-phosphonato-alpha-D-glucopyranose  (cytosol)
   Genes: cdf:CD630_08640 or pdc:CDIF630_01494 or cdc:CD196_2883 or cdc:CD196_2354 or cdc:CD196_2847 or elp:P12B_c3817

5. maltose glucohydrolase (rxn32595_c), EC 3.2.1.20
   H2O + Maltose <=> 2 ALPHA-D-GLUCOSE  (cytosol)
   Genes: cdc:CD196_0424 or bif:N288_07385

6. Maltose-6'-phosphate 6-phosphoglucohydrolase (rxn15075_c), EC 3.2.1.122
   H2O + maltose-6-phosphate <=> ALPHA-D-GLUCOSE + 6-O-phosphonato-alpha-D-glucopyranose  (cytosol)
   Genes: cdf:CD630_08640 or pdc:CDIF630_01494 or cdc:CD196_2354 or cdc:CD196_2847 or elp:P12B_c3817

7. Maltose:phosphate 1-beta-D-glucosyltransferase (rxn15222_c), EC 2.4.1.8
   beta-D-Glucose 1-phosphate + ALPHA-D-GLUCOSE => Phosphate + Maltose  (cytosol)
   Genes: cdc:CD196_2051

8. Protein-N(pai)-phosphohistidine:sugar N(pai)-phosphotransferase (rxn15449_c), EC 2.7.1.69
   Maltose + Protein N-pros-phosphohistidine <=> maltose-6-phosphate + Protein histidine  (cytosol)
   Genes: cdf:CD630_30300 or cdf:CD630_25100 or cdc:CD196_2848 or cdc:CD196_1199 or cdc:CD196_2894 or cdc:CD196_2815 or cdc:CD196_2845 or cdc:CD196_2357

9. R06212 (rxn15604_c), EC 2.7.1.69
   Sucrose + Protein N-pros-phosphohistidine <=> 6-Phosphosucrose + Protein histidine  (cytosol)
   Genes: rum:CK1_30570 or wjo:FOL01_1160 or ljh:LJP_1694c or cdc:CD196_0425

10. Beta-Fructofuranosidase (rxn30018_c), EC 3.2.1.26
   H2O + 6-Phosphosucrose <=> D-glucose-6-phosphate + D-Fructose  (cytosol)
   Genes: bcoh:BC6307_05690

11. Hexokinase (rxn38344_c), EC 2.7.1.1, 2.7.1.4
   ATP + FRUCTOSE <=> ADP + H+ + 6-O-phosphonato-beta-D-fructofuranose  (cytosol)
   Genes: cdc:CD196_1726

12. 1,4-alpha-D-Glucan:orthophosphate alpha-D-glucosyltransferase (rxn31426_c), EC 2.4.1.1
   Glucose-1-phosphate + Amylose <=> Starch + Phosphate  (cytosol)
   Genes: cdc:CD196_0835 or theu:HPC62_18380

13. beta-D-Glucose 1-phosphate 1,6-phosphomutase (rxn01967_c), EC 5.4.2.6
   beta-D-Glucose 1-phosphate <=> beta-D-Glucose 6-phosphate  (cytosol)
   Genes: cbe:Cbei_1772 or cdc:CD196_2925 or cdf:CD630_21890

14. Adenosine Diphosphate Glucose Pyrophosphorylase (rxn19776_c), EC 2.7.7.27
   ATP + Glucose-1-phosphate => ADPglucose + PPi  (cytosol)
   Genes: cdc:CD196_0832 or cdc:CD196_0833

15. D-Glucoside glucohydrolase (rxn06403_c), EC 3.2.1.21
   D-Glucoside + H2O <=> ROH + D-Glucose  (cytosol)
   Genes: now:GBF35_11770 or noa:BKM31_32915

16. Cellobiose Glucohydrolase (rxn33580_c), EC 3.2.1.21
   CELB + H2O <=> 2 beta-D-Glucose  (cytosol)
   Genes: now:GBF35_11770 or noa:BKM31_32915

Genes: cpat:CLPA_c03700, cpas:Clopa_0496, cdc:CD196_2894, cdc:CD196_2815, cdc:CD196_2845, cdc:CD196_2357, cdc:CD196_2926, cdf:CD630_30300, cdf:CD630_25100, cdc:CD196_2848, cdc:CD196_1199, cdc:CD196_0424, bif:N288_07385, bcoh:BC6307_05690, cdc:CD196_1726, cdf:CD630_08640, pdc:CDIF630_01494, cdc:CD196_2354, cdc:CD196_2847, elp:P12B_c3817, cdc:CD196_2883, cdc:CD196_0835, theu:HPC62_18380, cbe:Cbei_1772, cdc:CD196_2925, cdf:CD630_21890, rum:CK1_30570, wjo:FOL01_1160, ljh:LJP_1694c, cdc:CD196_0425, cdc:CD196_0832, cdc:CD196_0833, now:GBF35_11770, noa:BKM31_32915, cdc:CD196_2051